Pathway: Aminoacyl-tRNA biosynthesis - Rickettsia prowazekii RpGvF24
KEGG pathway rpv00970
Organism: Rickettsia prowazekii RpGvF24 (Prokaryotes > Bacteria > Alphaproteobacteria > Rickettsia)
Projected from a reference pathway through KEGG orthologs, so not all of it need apply to this organism.
Class: Genetic Information Processing > Translation

[Reactions]
- L-Tyrosine => L-Tyrosyl-tRNA(Tyr). ATP + L-Tyrosine + tRNA(Tyr) <=> AMP + Diphosphate + L-Tyrosyl-tRNA(Tyr) (R02918, EC 6.1.1.1). Catalysed by tyrosyl-tRNA synthetase: MA7_02665.
- L-Alanine => L-Alanyl-tRNA. ATP + L-Alanine + tRNA(Ala) <=> AMP + Diphosphate + L-Alanyl-tRNA (R03038, EC 6.1.1.7). Catalysed by alanyl-tRNA synthetase: alaS (MA7_04140).
- L-Arginine => L-Arginyl-tRNA(Arg). ATP + L-Arginine + tRNA(Arg) <=> AMP + Diphosphate + L-Arginyl-tRNA(Arg) (R03646, EC 6.1.1.19). Catalysed by arginyl-tRNA synthetase: argS (MA7_00315).
- L-Asparaginyl-tRNA(Asn) => L-Aspartyl-tRNA(Asn). L-Asparaginyl-tRNA(Asn) + L-Glutamate + Orthophosphate + ADP <=> L-Aspartyl-tRNA(Asn) + L-Glutamine + ATP + H2O (R04212, EC 6.3.5.6). Catalysed by aspartyl-tRNA(Asn)/glutamyl-tRNA(Gln) amidotransferase subunit A: gatA (MA7_00735); aspartyl-tRNA(Asn)/glutamyl-tRNA(Gln) amidotransferase subunit B: gatB (MA7_00730); aspartyl-tRNA(Asn)/glutamyl-tRNA(Gln) amidotransferase subunit C: gatC (MA7_00740).
- L-Cysteine => L-Cysteinyl-tRNA(Cys). ATP + L-Cysteine + tRNA(Cys) <=> AMP + Diphosphate + L-Cysteinyl-tRNA(Cys) (R03650, EC 6.1.1.16). Catalysed by cysteinyl-tRNA synthetase: cysS (MA7_00405).
- Glutaminyl-tRNA => L-Glutamyl-tRNA(Gln). Glutaminyl-tRNA + L-Glutamate + Orthophosphate + ADP <=> L-Glutamyl-tRNA(Gln) + L-Glutamine + ATP + H2O (R03905, EC 6.3.5.7). Catalysed by aspartyl-tRNA(Asn)/glutamyl-tRNA(Gln) amidotransferase subunit A: gatA; aspartyl-tRNA(Asn)/glutamyl-tRNA(Gln) amidotransferase subunit B: gatB; aspartyl-tRNA(Asn)/glutamyl-tRNA(Gln) amidotransferase subunit C: gatC.
- Glycine => Glycyl-tRNA(Gly). ATP + Glycine + tRNA(Gly) <=> AMP + Diphosphate + Glycyl-tRNA(Gly) (R03654, EC 6.1.1.14). Catalysed by glycyl-tRNA synthetase alpha chain: glyQ (MA7_04110); glycyl-tRNA synthetase beta chain: glyS (MA7_04105).
- L-Histidine => L-Histidyl-tRNA(His). ATP + L-Histidine + tRNA(His) <=> AMP + Diphosphate + L-Histidyl-tRNA(His) (R03655, EC 6.1.1.21). Catalysed by histidyl-tRNA synthetase: hisS (MA7_01495).
- L-Isoleucine => L-Isoleucyl-tRNA(Ile). ATP + L-Isoleucine + tRNA(Ile) <=> AMP + Diphosphate + L-Isoleucyl-tRNA(Ile) (R03656, EC 6.1.1.5). Catalysed by isoleucyl-tRNA synthetase: ileS (MA7_02955).
- L-Leucine => L-Leucyl-tRNA. ATP + L-Leucine + tRNA(Leu) <=> AMP + Diphosphate + L-Leucyl-tRNA (R03657, EC 6.1.1.4). Catalysed by leucyl-tRNA synthetase: leuS (MA7_02040).
- L-Lysine => L-Lysyl-tRNA. ATP + L-Lysine + tRNA(Lys) <=> AMP + Diphosphate + L-Lysyl-tRNA (R03658, EC 6.1.1.6). Catalysed by lysyl-tRNA synthetase, class I: lysK (MA7_01800).
- L-Methionine => L-Methionyl-tRNA. ATP + L-Methionine + tRNA(Met) <=> AMP + Diphosphate + L-Methionyl-tRNA (R03659, EC 6.1.1.10). Catalysed by methionyl-tRNA synthetase: MA7_03275.
- L-Methionyl-tRNA + 10-Formyltetrahydrofolate <=> Tetrahydrofolate + N-Formylmethionyl-tRNA (R03940, EC 2.1.2.9). Catalysed by methionyl-tRNA formyltransferase: fmt (MA7_01025).
- L-Phenylalanine => L-Phenylalanyl-tRNA(Phe). ATP + L-Phenylalanine + tRNA(Phe) <=> AMP + Diphosphate + L-Phenylalanyl-tRNA(Phe) (R03660, EC 6.1.1.20). Catalysed by phenylalanyl-tRNA synthetase alpha chain: pheS (MA7_02020); phenylalanyl-tRNA synthetase beta chain: pheT (MA7_02025).
- L-Proline => L-Prolyl-tRNA(Pro). ATP + L-Proline + tRNA(Pro) <=> AMP + Diphosphate + L-Prolyl-tRNA(Pro) (R03661, EC 6.1.1.15). Catalysed by prolyl-tRNA synthetase: MA7_01855.
- L-Serine => L-Seryl-tRNA(Ser). ATP + L-Serine + tRNA(Ser) <=> AMP + Diphosphate + L-Seryl-tRNA(Ser) (R03662, EC 6.1.1.11). Catalysed by seryl-tRNA synthetase: MA7_03790.
- L-Threonine => L-Threonyl-tRNA(Thr). ATP + L-Threonine + tRNA(Thr) <=> AMP + Diphosphate + L-Threonyl-tRNA(Thr) (R03663, EC 6.1.1.3). Catalysed by threonyl-tRNA synthetase: thrS (MA7_01075).
- L-Tryptophan => L-Tryptophanyl-tRNA(Trp). ATP + L-Tryptophan + tRNA(Trp) <=> AMP + Diphosphate + L-Tryptophanyl-tRNA(Trp) (R03664, EC 6.1.1.2). Catalysed by tryptophanyl-tRNA synthetase: MA7_02265.
- L-Valine => L-Valyl-tRNA(Val). ATP + L-Valine + tRNA(Val) <=> AMP + Diphosphate + L-Valyl-tRNA(Val) (R03665, EC 6.1.1.9). Catalysed by valyl-tRNA synthetase: valS (MA7_03295).
- L-Aspartate => L-Aspartyl-tRNA(Asp). tRNA(Asp) + L-Aspartate + ATP <=> L-Aspartyl-tRNA(Asp) + Diphosphate + AMP (R05577, EC 6.1.1.12). Catalysed by aspartyl-tRNA synthetase: aspS (MA7_00700).
- L-Glutamate => L-Glutamyl-tRNA(Glu). tRNA(Glu) + L-Glutamate + ATP <=> L-Glutamyl-tRNA(Glu) + Diphosphate + AMP (R05578, EC 6.1.1.17). Catalysed by glutamyl-tRNA synthetase: MA7_01580, gltX (MA7_02990).
- L-Serine => L-Seryl-tRNA(Sec). ATP + L-Serine + tRNA(Sec) <=> AMP + Diphosphate + L-Seryl-tRNA(Sec) (R08218, EC 6.1.1.11). Catalysed by seryl-tRNA synthetase: MA7_03790.

[Other genes on the map]
- MA7_t04319: tRNA-Ala [K14218]
- MA7_t04325: tRNA-Ala [K14218]
- MA7_t04313: tRNA-Arg [K14219]
- MA7_t04323: tRNA-Arg [K14219]
- MA7_t04347: tRNA-Arg [K14219]
- MA7_t04301: tRNA-Asn [K14220]
- MA7_t04317: tRNA-Asp [K14221]
- MA7_t04303: tRNA-Cys [K14222]
- MA7_t04315: tRNA-Gln [K14223]
- MA7_t04289: tRNA-Glu [K14224]
- MA7_t04329: tRNA-Gly [K14225]
- MA7_t04333: tRNA-Gly [K14225]
- MA7_t04339: tRNA-His [K14226]
- MA7_t04307: tRNA-Ile [K14227]
- MA7_t04327: tRNA-Leu [K14228]
- MA7_t04337: tRNA-Leu [K14228]
- MA7_t04349: tRNA-Leu [K14228]
- MA7_t04305: tRNA-Lys [K14229]
- MA7_t04293: tRNA-Met [K14230]
- MA7_t04299: tRNA-Met [K14230]
- MA7_t04343: tRNA-Met [K14230]
- MA7_t04287: tRNA-Phe [K14231]
- MA7_t04345: tRNA-Pro [K14232]
- MA7_t04309: tRNA-Ser [K14233]
- MA7_t04311: tRNA-Ser [K14233]
- MA7_t04341: tRNA-Ser [K14233]
- MA7_t04291: tRNA-Thr [K14234]
- MA7_t04297: tRNA-Thr [K14234]
- MA7_t04351: tRNA-Thr [K14234]
- MA7_t04295: tRNA-Trp [K14235]
- MA7_t04335: tRNA-Tyr [K14236]
- MA7_t04321: tRNA-Val [K14237]
- MA7_t04331: tRNA-Val [K14237]
